One subsystem of FSW8-bin-3_model_KBase_model (celawson87/reverseEcology), a genome-scale metabolic model of an organism or community that the file does not name: 16 reactions and 15 genes.
The model file names no subsystems; reactions are grouped by the subsystem or pathway that their identifiers have in BiGG, VMH, KEGG or MetaCyc, so a group may be only a fragment of its pathway.

1. L arogenate NADP oxidoreductase, EC 1.3.1.78, 1.3.1.79
   NADP + Pretyrosine -> NADPH + CO2 + L-Tyrosine  (cytosol_0)
   Genes: FSW8-bin-3.genome.CDS.1703

2. ATP:shikimate 3-phosphotransferase, EC 2.7.1.71
   ATP + Shikimate <-> ADP + H+ + 3-phosphoshikimate  (cytosol_0)
   Genes: FSW8-bin-3.genome.CDS.2898

3. Shikimate NADP 3 oxidoreductase, EC 1.1.1.25, 1.1.1.282
   NADP + Shikimate <-> NADPH + H+ + 3-Dehydroshikimate  (cytosol_0)
   Genes: FSW8-bin-3.genome.CDS.1923

4. 5 O 1 Carboxyvinyl 3 phosphoshikimate phosphate lyase chorismate forming, EC 4.2.3.5
   5-O--1-Carboxyvinyl-3-phosphoshikimate -> Phosphate + Chorismate  (cytosol_0)
   Genes: FSW8-bin-3.genome.CDS.2899

5. Chorismate pyruvate-lyase (amino-accepting), EC 4.1.3.27
   L-Glutamine + Chorismate -> Pyruvate + L-Glutamate + H+ + Anthranilate  (cytosol_0)
   Genes: (FSW8-bin-3.genome.CDS.2884) and (FSW8-bin-3.genome.CDS.2269)

6. N 5 Phospho D ribosylanthranilate pyrophosphate phosphoribosyl transferase, EC 2.4.2.18
   Anthranilate + PRPP -> PPi + H+ + N-5-phosphoribosyl-anthranilate  (cytosol_0)
   Genes: FSW8-bin-3.genome.CDS.2143

7. Chorismate pyruvatemutase, EC 5.4.99.5
   Chorismate -> Prephenate  (cytosol_0)
   Genes: FSW8-bin-3.genome.CDS.1702

8. prephenate hydro lyase decarboxylating phenylpyruvate forming, EC 4.2.1.51, 4.2.1.91
   H+ + Prephenate -> H2O + CO2 + Phenylpyruvate  (cytosol_0)
   Genes: FSW8-bin-3.genome.CDS.2266

9. chorismate pyruvate lyase amino accepting anthranilate forming, EC 4.1.3.27
   NH3 + Chorismate -> H2O + Pyruvate + H+ + Anthranilate  (cytosol_0)
   Genes: (FSW8-bin-3.genome.CDS.2269) and (FSW8-bin-3.genome.CDS.2884)

10. Phosphoenolpyruvate D erythrose 4 phosphate C 1 carboxyvinyltransferase phosphate hydrolysing 2 carboxy 2 oxoethyl forming, EC 2.5.1.54, 4.1.2.15
   H2O + Phosphoenolpyruvate + D-Erythrose4-phosphate -> Phosphate + DAHP  (cytosol_0)
   Genes: FSW8-bin-3.genome.CDS.2311

11. 2 Dehydro 3 deoxy D arabino heptonate 7 phosphate phosphate lyase cyclyzing, EC 4.2.3.4
   DAHP -> Phosphate + 5-Dehydroquinate  (cytosol_0)
   Genes: FSW8-bin-3.genome.CDS.2897

12. 3-Dehydroquinate hydro-lyase, EC 4.2.1.10
   5-Dehydroquinate -> H2O + 3-Dehydroshikimate  (cytosol_0)
   Genes: FSW8-bin-3.genome.CDS.2896

13. 1 2 Carboxyphenylamino 1 deoxy D ribulose 5 phosphate carboxy lyasecyclizing, EC 4.1.1.48
   H+ + 1-(2-carboxyphenylamino)-1-deoxyribulose 5-phosphate -> H2O + CO2 + Indoleglycerol phosphate  (cytosol_0)
   Genes: FSW8-bin-3.genome.CDS.2886

14. 1S 2R 1 C indol 3 ylglycerol 3 phosphate D glyceraldehyde 3 phosphate lyase, EC 4.1.2.8, 4.2.1.20
   Indoleglycerol phosphate <-> Glyceraldehyde3-phosphate + indol  (cytosol_0)
   Genes: (FSW8-bin-3.genome.CDS.2888) and (FSW8-bin-3.genome.CDS.2887)

15. L serine hydro lyase adding indole L tryptophan forming, EC 4.2.1.122, 4.2.1.20
   L-Serine + indol -> H2O + L-Tryptophan  (cytosol_0)
   Genes: (FSW8-bin-3.genome.CDS.2888) and (FSW8-bin-3.genome.CDS.2887)

16. L-arogenate:NAD+ oxidoreductase, EC 1.3.1.43, 1.3.1.79
   NAD + Pretyrosine -> NADH + CO2 + L-Tyrosine  (cytosol_0)
   Genes: FSW8-bin-3.genome.CDS.1703

Subsystem: Phenylalanine, tyrosine and tryptophan biosynthesis